# Cardiolipin Biosynthesis CL(18:0/18:4(6Z,9Z,12Z,15Z)/16:1(9Z)/16:1(9Z)) (SMP0212824)

Organism: Homo sapiens
Category: Metabolite Pathway / Metabolic

## Summary
Cardiolipin (CL) is an important component of the inner mitochondrial membrane where it constitutes about 20% of the total lipid composition. It is essential for the optimal function of numerous enzymes that are involved in mitochondrial energy metabolism (Wikipedia). Cardiolipin biosynthesis occurs mainly in the mitochondria, but there also exists an alternative synthesis route for CDP-diacylglycerol that takes place in the endoplasmic reticulum. This second route may supplement this pathway. All membrane-localized enzymes are coloured dark green in the image. First, dihydroxyacetone phosphate (or glycerone phosphate) from glycolysis is used by the cytosolic enzyme glycerol-3-phosphate dehydrogenase [NAD(+)] to synthesize sn-glycerol 3-phosphate. Second, the mitochondrial outer membrane enzyme glycerol-3-phosphate acyltransferase esterifies an acyl-group to the sn-1 position of sn-glycerol 3-phosphate to form 1-acyl-sn-glycerol 3-phosphate (lysophosphatidic acid or LPA). Third, the enzyme 1-acyl-sn-glycerol-3-phosphate acyltransferase converts LPA into phosphatidic acid (PA or 1,2-diacyl-sn-glycerol 3-phosphate) by esterifying an acyl-group to the sn-2 position of the glycerol backbone. PA is then transferred to the inner mitochondrial membrane to continue cardiolipin synthesis. Fourth, magnesium-dependent phosphatidate cytidylyltransferase catalyzes the conversion of PA into CDP-diacylglycerol. Fifth, CDP-diacylglycerol--glycerol-3-phosphate 3-phosphatidyltransferase synthesizes phosphatidylglycerophosphate (PGP). Sixth, phosphatidylglycerophosphatase and protein-tyrosine phosphatase dephosphorylates PGP to form phosphatidylglycerol (PG). Last, cardiolipin synthase catalyzes the synthesis of cardiolipin by transferring a phosphatidyl group from a second CDP-diacylglycerol to PG. It requires a divalent metal cation cofactor.

## Reactions among these elements
1. Dihydroxyacetone phosphate + NADH => Glycerol 3-phosphate + NAD; catalysed by Glycerol-3-phosphate dehydrogenase [NAD(+)], cytoplasmic (GPD1)
2. LysoPA(18:0/0:0) + Stearidonoyl-CoA => Coenzyme A + PA(18:0/18:4(6Z,9Z,12Z,15Z)); catalysed by 1-Acyl-sn-glycerol-3-phosphate acyltransferase epsilon

## Proteins
Glycerol-3-phosphate dehydrogenase [NAD(+)], cytoplasmic (GPD1, P21695); 1-Acyl-sn-glycerol-3-phosphate acyltransferase epsilon (AGPAT5, Q9NUQ2); Phosphatidate cytidylyltransferase 2 (CDS2, O95674); CDP-diacylglycerol--glycerol-3-phosphate 3-phosphatidyltransferase, mitochondrial (PGS1, Q32NB8); Phosphatidylglycerophosphatase and protein-tyrosine phosphatase 1 (PTPMT1, Q8WUK0); Cardiolipin synthase (CRLS1, Q9UJA2); Glycerol-3-phosphate acyltransferase

## Genes in the diagram
GPAM

## Metabolites
CDP-DG(16:1(9Z)/16:1(9Z)); Coenzyme A; Cytidine monophosphate; Cytidine triphosphate; Dihydroxyacetone phosphate; Glycerol 3-phosphate; Heptadecanoyl-CoA; Hydrogen Ion; LysoPA(18:0/0:0); NAD; NADH; PA(18:0/18:4(6Z,9Z,12Z,15Z)); PG(16:0/16:0); Phosphate; Pyrophosphate; Stearidonoyl-CoA; Water

## References
PMID 16678169, PMID 21173190, PMID 22409430, PMID 18238778, PMID 24549054, PMID 7772607, PMID 14702039, PMID 17974005